protein (wtscott31/megasphaera-mjr8396c-gem): bile acids deconjugation
Organism: Bifidobacterium adolescentis
6 reactions and 1 gene.

1. Taurocholate amidohydrolase (rxn02015_c0), EC 3.5.1.74
   H2O + Taurocholate => Taurine + Cholate  (extracellular space)
   Genes: WP_033499490.1

2. Glycochenodeoxycholate amidohydrolase (rxn02795_c0), EC 3.5.1.24
   H2O + Glycochenodeoxycholate => Glycine + Chenodiol  (extracellular space)
   Genes: WP_033499490.1

3. chenodeoxycholoyltaurine amidohydrolase (rxn02796_c0), EC 3.5.1.74
   H2O + Taurochenodeoxycholate => Taurine + Chenodiol  (extracellular space)
   Genes: WP_033499490.1

4. Glycodeoxycholate amidohydrolase (rxn03094_c0), EC 3.5.1.24
   H2O + Glycodeoxycholate <=> Glycine + Deoxycholate  (cytosol)
   Genes: WP_033499490.1

5. Taurodeoxycholate amidohydrolase (rxn03095_c0), EC 3.5.1.74
   H2O + Taurodeoxycholate <=> Taurine + Deoxycholate  (cytosol)
   Genes: WP_033499490.1

6. Glycocholate amidohydrolase (rxn04068_c0), EC 3.5.1.24
   H2O + Glycocholate => Cholate + Glycine  (extracellular space)
   Genes: WP_033499490.1